Pathway: Metabolic pathways - Streptomyces luteireticuli (part 6 of 9)
KEGG pathway slua01100
Organism: Streptomyces luteireticuli (Prokaryotes > Bacteria > Actinomycetota > Streptomyces)
The steps and any description are KEGG's general ones. This genome's genes are matched to them by orthology.

## Further reactions
* Cobyrinate <=> Cob(II)yrinate a,c diamide. Cobyrinate + 2 L-Glutamine + 2 ATP + 2 H2O <=> Cob(II)yrinate a,c diamide + 2 L-Glutamate + 2 ADP + 2 Orthophosphate (R05815, EC 6.3.5.11). Catalysed by cobyrinic acid a,c-diamide synthase: AB8735_10085.
* Geranylgeranyl diphosphate <=> Prephytoene diphosphate. 2 Geranylgeranyl diphosphate <=> Diphosphate + Prephytoene diphosphate (R02065, EC 2.5.1.32). Catalysed by 15-cis-phytoene synthase: hpnD (AB8735_30410), AB8735_33285.
* Prephytoene diphosphate <=> 15-cis-Phytoene. Prephytoene diphosphate <=> Diphosphate + 15-cis-Phytoene (R04218, EC 2.5.1.32). Catalysed by 15-cis-phytoene synthase: hpnD, AB8735_33285.
* trans-Anhydromevalonate 5-phosphate <=> Isopentenyl phosphate. trans-Anhydromevalonate 5-phosphate <=> Isopentenyl phosphate + CO2 (R12895, EC 4.1.1.126). Catalysed by flavin prenyltransferase: AB8735_18140.
* Dolichyl phosphate D-mannose + [Protein]-L-serine <=> (Man)1 (Ser/Thr)1. Dolichyl phosphate D-mannose + [Protein]-L-serine <=> Dolichyl phosphate + G13027 (R07620, EC 2.4.1.109). Catalysed by dolichyl-phosphate-mannose-protein mannosyltransferase: AB8735_16600.
* Chorismate <=> Isochorismate (R01717, EC 5.4.4.2). Catalysed by isochorismate synthase: dhbC (AB8735_29950).
* L-Lysine <=> D-Lysine (R00460, EC 5.1.1.10). Catalysed by amino-acid racemase: AB8735_16180.
* L-2-Aminoadipate <=> 2-Oxoadipate. L-2-Aminoadipate + 2-Oxoglutarate <=> 2-Oxoadipate + L-Glutamate (R01939, EC 2.6.1.39). Catalysed by 2-aminoadipate transaminase: AB8735_34045.
* D-Glycerate <=> 2-Phospho-D-glycerate. D-Glycerate + ATP <=> 2-Phospho-D-glycerate + ADP (R08572, EC 2.7.1.165). Catalysed by glycerate 2-kinase: AB8735_29715.
* alpha-D-Sedoheptulopyranose 7-phosphate <=> 2-epi-5-epi-Valiolone. alpha-D-Sedoheptulopyranose 7-phosphate <=> 2-epi-5-epi-Valiolone + Orthophosphate (R10937, EC 4.2.3.152). Catalysed by 2-epi-5-epi-valiolone synthase: AB8735_04290.
* D-Ribulose 1-phosphate <=> Glycerone phosphate. D-Ribulose 1-phosphate <=> Glycerone phosphate + Glycolaldehyde (R12696, EC 4.1.2.17). Catalysed by L-fuculose-phosphate aldolase: AB8735_10050.
* Demethylmenaquinol <=> Menaquinol. Demethylmenaquinol + S-Adenosyl-L-methionine <=> Menaquinol + S-Adenosyl-L-homocysteine (R09736, EC 2.1.1.163). Catalysed by demethylmenaquinone methyltransferase / 2-methoxy-6-polyprenyl-1,4-benzoquinol methylase: AB8735_18065.
* UDP-glucose <=> UDP-glucuronate. UDP-glucose + H2O + 2 NAD+ <=> UDP-glucuronate + 2 NADH + 2 H+ (R00286, EC 1.1.1.22). Catalysed by UDPglucose 6-dehydrogenase: AB8735_16070.
* D-Xylulose <=> D-Xylulose 5-phosphate. ATP + D-Xylulose <=> ADP + D-Xylulose 5-phosphate (R01639, EC 2.7.1.17). Catalysed by xylulokinase: AB8735_13680.
* trans-Cinnamate <=> cis-3-(3-Carboxyethenyl)-3,5-cyclohexadiene-1,2-diol. trans-Cinnamate + Oxygen + NADH + H+ <=> cis-3-(3-Carboxyethenyl)-3,5-cyclohexadiene-1,2-diol + NAD+ (R06783, EC 1.14.12.19). Catalysed by 3-phenylpropionate/trans-cinnamate dioxygenase ferredoxin reductase component: AB8735_11115, AB8735_13695; 3-phenylpropionate/trans-cinnamate dioxygenase ferredoxin component: AB8735_10340.
* trans-3-Hydroxycinnamate <=> trans-2,3-Dihydroxycinnamate. trans-3-Hydroxycinnamate + Oxygen + NADH + H+ <=> trans-2,3-Dihydroxycinnamate + H2O + NAD+ (R06787, EC 1.14.13.127). Catalysed by 3-(3-hydroxy-phenyl)propionate hydroxylase: AB8735_27560.
* Oxaloacetate <=> L-Aspartate. L-Aspartate + 2-Oxoglutarate <=> Oxaloacetate + L-Glutamate (R00355, EC 2.6.1.1). Catalysed by aspartate aminotransferase: AB8735_17735, AB8735_33160.
* Pyruvate <=> L-Alanine. L-Alanine + 2-Oxoglutarate <=> Pyruvate + L-Glutamate (R00258, EC 2.6.1.2). Catalysed by alanine-synthesizing transaminase: AB8735_23515.
* (6Z,9Z,12Z,15Z,18Z,21Z)-Tetracosahexaenoyl-CoA => (2E,6Z,9Z,12Z,15Z,18Z,21Z)-Tetracosaheptaenoyl-CoA. (6Z,9Z,12Z,15Z,18Z,21Z)-Tetracosahexaenoyl-CoA + Oxygen <=> (2E,6Z,9Z,12Z,15Z,18Z,21Z)-Tetracosaheptaenoyl-CoA + Hydrogen peroxide (R07934, EC 1.3.3.6). Catalysed by acyl-CoA oxidase: AB8735_02095.
* (6Z,9Z,12Z,15Z,18Z)-Tetracosapentaenoyl-CoA => (2E,6Z,9Z,12Z,15Z,18Z)-Tetracosahexaenoyl-CoA. (6Z,9Z,12Z,15Z,18Z)-Tetracosapentaenoyl-CoA + Oxygen <=> (2E,6Z,9Z,12Z,15Z,18Z)-Tetracosahexaenoyl-CoA + Hydrogen peroxide (R07950, EC 1.3.3.6). Catalysed by acyl-CoA oxidase: AB8735_02095.
* trans,trans-Farnesyl diphosphate <=> Pentalenene. trans,trans-Farnesyl diphosphate <=> Pentalenene + Diphosphate (R02305, EC 4.2.3.7). Catalysed by pentalenene synthase: AB8735_31440.
* Pentalenene <=> Pentalen-13-al. Pentalenene + 4 Reduced ferredoxin + 4 H+ + 2 Oxygen <=> Pentalen-13-al + 4 Oxidized ferredoxin + 3 H2O (R09814, EC 1.14.15.32). Catalysed by pentalenene oxygenase: AB8735_37320.
* Anthraniloyl-CoA <=> 2-Methylquinolin-4-ol. Anthraniloyl-CoA + 2 Malonyl-CoA <=> 2-Methylquinolin-4-ol + 3 CO2 + 3 CoA (R12049, EC 2.3.1.-). Catalysed by acyl carrier protein: AB8735_04550, AB8735_04825, AB8735_05295, AB8735_06255, AB8735_11550, AB8735_13480, AB8735_30800, AB8735_33230, AB8735_34600.
* Indoleglycerol phosphate <=> Indole. Indoleglycerol phosphate <=> Indole + D-Glyceraldehyde 3-phosphate (R02340, EC 4.2.1.20). Catalysed by tryptophan synthase alpha chain: trpA; tryptophan synthase beta chain: trpB; tryptophan synthase beta chain: AB8735_04610.
* Acetate <=> Acetyl-CoA. ATP + Acetate + CoA <=> AMP + Diphosphate + Acetyl-CoA (R00235, EC 6.2.1.1). Catalysed by acetyl-CoA synthetase: acs (AB8735_20620), AB8735_29285.
* D-Glucose 1-phosphate <=> UDP-glucose. UTP + D-Glucose 1-phosphate <=> Diphosphate + UDP-glucose (R00289, EC 2.7.7.9). Catalysed by UTP--glucose-1-phosphate uridylyltransferase: AB8735_02375, galU (AB8735_16740).
* 5,10-Methylenetetrahydrofolate <=> 5-Methyltetrahydrofolate. 5-Methyltetrahydrofolate + NAD+ <=> 5,10-Methylenetetrahydrofolate + NADH + H+ (R07168, EC 1.5.1.54). Catalysed by methylenetetrahydrofolate reductase (NADH): metF (AB8735_11100).
* 2-Oxo-3-hydroxy-4-phosphobutanoate <=> O-Phospho-4-hydroxy-L-threonine. O-Phospho-4-hydroxy-L-threonine + 2-Oxoglutarate <=> 2-Oxo-3-hydroxy-4-phosphobutanoate + L-Glutamate (R05085, EC 2.6.1.52). Catalysed by phosphoserine aminotransferase: serC.
* Pyridoxine phosphate <=> Pyridoxal phosphate. Pyridoxine phosphate + Oxygen <=> Hydrogen peroxide + Pyridoxal phosphate (R00278, EC 1.4.3.5). Catalysed by pyridoxamine 5'-phosphate oxidase: pdxH (AB8735_22420).
* L-4-Hydroxyphenylglycine + L-Arginine + L-Serine <=> Nocardicin G. 5 ATP + 3 L-4-Hydroxyphenylglycine + L-Arginine + L-Serine + H2O <=> 5 AMP + 5 Diphosphate + Nocardicin G + L-4-Hydroxyphenylglycyl-L-arginine (R10880). Catalysed by MbtH protein: AB8735_03810, AB8735_34790.
* D-Galactonate <=> 2-Dehydro-3-deoxy-D-galactonate. D-Galactonate <=> 2-Dehydro-3-deoxy-D-galactonate + H2O (R03033, EC 4.2.1.6). Catalysed by galactonate dehydratase: AB8735_00230.
* Thiamin monophosphate <=> Thiamine. Thiamin monophosphate + H2O <=> Thiamine + Orthophosphate (R02135, EC 3.1.3.100). Catalysed by ribosome biogenesis GTPase / thiamine phosphate phosphatase: rsgA (AB8735_24655), rsgA (AB8735_28975).
* 2-trans,6-trans-Farnesal <=> Farnesoic acid. 2-trans,6-trans-Farnesal + NAD+ + H2O <=> Farnesoic acid + NADH + H+ (R08146, EC 1.2.1.3). Catalysed by aldehyde dehydrogenase (NAD+): AB8735_20930, AB8735_23180.
* Maleic acid <=> Fumarate (R01087, EC 5.2.1.1). Catalysed by maleate isomerase: AB8735_31170.
* L-Threonine <=> 2-Oxobutanoate. L-Threonine <=> 2-Oxobutanoate + Ammonia (R00996, EC 4.3.1.19). Catalysed by threonine dehydratase: ilvA (AB8735_23445), AB8735_30260.
* (Gal)1 (GlcNAc)2 (S)1 <=> (Gal)1 (GlcNAc)1 (S)1. G13074 + H2O <=> G01391 + N-Acetyl-D-glucosamine (R07809, EC 3.2.1.52). Catalysed by hexosaminidase: AB8735_15650, AB8735_22905.
* (Gal)1 (GlcNAc)2 (S)2 <=> (Gal)1 (GlcNAc)1 (S)1. G13073 + H2O <=> G01391 + N-Acetyl-D-glucosamine 6-sulfate (R07810, EC 3.2.1.52). Catalysed by hexosaminidase: AB8735_15650, AB8735_22905.
* S-Adenosyl-L-homocysteine <=> S-Ribosyl-L-homocysteine. S-Adenosyl-L-homocysteine + H2O <=> S-Ribosyl-L-homocysteine + Adenine (R00194, EC 3.2.2.9). Catalysed by adenosylhomocysteine nucleosidase: AB8735_14855.
* L-Cystathionine <=> L-Cysteine. L-Cystathionine + H2O <=> L-Cysteine + Ammonia + 2-Oxobutanoate (R01001, EC 4.4.1.1). Catalysed by cystathionine gamma-lyase: AB8735_03870.
* 7,8-Dihydroneopterin 3'-triphosphate <=> 6-Pyruvoyltetrahydropterin. 7,8-Dihydroneopterin 3'-triphosphate <=> 6-Pyruvoyltetrahydropterin + Triphosphate (R04286, EC 4.2.3.12). Catalysed by 6-pyruvoyltetrahydropterin/6-carboxytetrahydropterin synthase: AB8735_39225.
* IPA imine <=> Chromopyrrolate. 2 IPA imine <=> Chromopyrrolate (R11120). Catalysed by chromopyrrolic acid synthase: AB8735_30170.
* Chromopyrrolate <=> K-252c. Chromopyrrolate + 2 Oxygen + 2 NADH + 3 H+ <=> K-252c + 2 CO2 + 3 H2O + 2 NAD+ (R11121, EC 1.13.12.-). Catalysed by flavin-dependent monooxygenase StaC: AB8735_30165.
* N-Acetyl-D-mannosamine 6-phosphate <=> N-Acetylneuraminate 9-phosphate. N-Acetylneuraminate 9-phosphate + Orthophosphate <=> N-Acetyl-D-mannosamine 6-phosphate + Phosphoenolpyruvate + H2O (R04435, EC 2.5.1.56). Catalysed by N-acetylneuraminate synthase: AB8735_23070.
* Very-long-chain acyl-CoA <=> Very-long-chain alpha-carboxyacyl-CoA. ATP + Very-long-chain acyl-CoA + HCO3- <=> ADP + Orthophosphate + Very-long-chain alpha-carboxyacyl-CoA (R13256, EC 6.4.1.-). Catalysed by acetyl-CoA/propionyl-CoA/long-chain acyl-CoA carboxylase, biotin carboxylase, biotin carboxyl carrier protein: AB8735_23305; propionyl-CoA/long-chain acyl-CoA carboxylase carboxyl transferase subunit: AB8735_23335; acyl-CoA carboxylase epsilon subunit: AB8735_23330.
* Trehalose mycolic-beta-ketoester <=> Trehalose monomycolate. Trehalose monomycolate + NADP+ <=> Trehalose mycolic-beta-ketoester + NADPH + H+ (R13276). Catalysed by mycolic acid reductase: AB8735_03675.
* (2R)-3-Sulfolactate <=> 3-Sulfopyruvate. (2R)-3-Sulfolactate + NAD+ <=> 3-Sulfopyruvate + NADH + H+ (R07136, EC 1.1.1.37). Catalysed by malate dehydrogenase: AB8735_22685.
* L-Aspartate 4-semialdehyde <=> L-2,4-Diaminobutanoate. L-Glutamate + L-Aspartate 4-semialdehyde <=> 2-Oxoglutarate + L-2,4-Diaminobutanoate (R06977, EC 2.6.1.76). Catalysed by diaminobutyrate-2-oxoglutarate transaminase: AB8735_02895, AB8735_27655.
* D-glycero-beta-D-manno-Heptose 7-phosphate <=> D-glycero-beta-D-manno-Heptose 1,7-bisphosphate. ATP + D-glycero-beta-D-manno-Heptose 7-phosphate <=> ADP + D-glycero-beta-D-manno-Heptose 1,7-bisphosphate (R05646, EC 2.7.1.167). Catalysed by D-beta-D-heptose 7-phosphate kinase / D-beta-D-heptose 1-phosphate adenosyltransferase: rfaE2 (AB8735_02210).
* D-glycero-beta-D-manno-Heptose 1-phosphate <=> ADP-D-glycero-beta-D-manno-heptose. ATP + D-glycero-beta-D-manno-Heptose 1-phosphate <=> Diphosphate + ADP-D-glycero-beta-D-manno-heptose (R05644, EC 2.7.7.70). Catalysed by D-beta-D-heptose 7-phosphate kinase / D-beta-D-heptose 1-phosphate adenosyltransferase: rfaE2.
* Propanoyl-CoA <=> Propenoyl-CoA. Propanoyl-CoA + Oxygen <=> Propenoyl-CoA + Hydrogen peroxide (R12356, EC 1.3.3.6). Catalysed by acyl-CoA oxidase: AB8735_02095.
* 3-Oxopropanoate <=> Acetyl-CoA. 3-Oxopropanoate + CoA + NAD+ <=> Acetyl-CoA + CO2 + NADH + H+ (R00705, EC 1.2.1.18, 1.2.1.27). Catalysed by malonate-semialdehyde dehydrogenase (acetylating) / methylmalonate-semialdehyde dehydrogenase: AB8735_02680, AB8735_04455, mmsA (AB8735_14900).
* 3-Oxopropanoate <=> Acetyl-CoA. 3-Oxopropanoate + CoA + NADP+ <=> Acetyl-CoA + CO2 + NADPH + H+ (R00706, EC 1.2.1.18). Catalysed by malonate-semialdehyde dehydrogenase (acetylating) / methylmalonate-semialdehyde dehydrogenase: AB8735_02680, AB8735_04455, mmsA.
* Octaketide bicyclic intermediate <=> (S)-Chiral alcohol. Octaketide bicyclic intermediate + NADPH + H+ <=> (S)-Chiral alcohol + NADP+ (R09306, EC 1.1.1.-). Catalysed by ketoreductase RED1: AB8735_30595, AB8735_34875.
* (S)-Chiral alcohol <=> (S)-Hemiketal (R09307). Catalysed by ketoreductase RED1: AB8735_30595, AB8735_34875.
* (S)-Hemiketal <=> (S)-DNPA. (S)-Hemiketal <=> (S)-DNPA + H2O (R09308, EC 4.2.1.-). Catalysed by ketoreductase RED1: AB8735_30595, AB8735_34875.
* 5-Carboxymethyl-2-hydroxymuconate <=> 5-Carboxy-2-oxohept-3-enedioate (R04379, EC 5.3.3.10). Catalysed by 5-carboxymethyl-2-hydroxymuconate isomerase: AB8735_31520.
* (GalNAc)2 (GlcA)1 (S)1 <=> DWA-2. G13043 + H2O <=> DWA-2 + N-Acetylgalactosamine (R07824, EC 3.2.1.35). Catalysed by hyaluronoglucosaminidase: AB8735_14500.
* L-Serine <=> Pyruvate. L-Serine <=> Pyruvate + Ammonia (R00220, EC 4.3.1.17, 4.3.1.19). Catalysed by L-serine dehydratase: AB8735_26200; threonine dehydratase: ilvA, AB8735_30260.
* 3-Aminopropanal <=> beta-Alanine. 3-Aminopropanal + NAD+ + H2O <=> beta-Alanine + NADH + H+ (R00904, EC 1.2.1.3). Catalysed by aldehyde dehydrogenase (NAD+): AB8735_20930, AB8735_23180.
* L-Aspartate <=> (2S)-2-Nitrobutanedioate. L-Aspartate + 3 NADPH + 3 H+ + 3 Oxygen <=> (2S)-2-Nitrobutanedioate + 3 NADP+ + 4 H2O (R12907, EC 1.14.13.248). Catalysed by L-aspartate N-monooxygenase (nitrosuccinate-forming): AB8735_06220, AB8735_18050, AB8735_34620.
* (2S)-2-Nitrobutanedioate <=> Nitrite. (2S)-2-Nitrobutanedioate <=> Fumarate + Nitrite (R12947, EC 4.3.99.5). Catalysed by nitrosuccinate lyase: AB8735_18045.
* 8-Amino-7-(carboxyamino)nonanoate <=> Dethiobiotin. 8-Amino-7-(carboxyamino)nonanoate + ATP <=> Dethiobiotin + ADP + Orthophosphate (R12934, EC 6.3.3.3). Catalysed by dethiobiotin synthetase: bioD.
* UDP-N-acetyl-alpha-D-glucosamine <=> UDP-N-acetyl-2-amino-2-deoxy-D-glucuronate. UDP-N-acetyl-alpha-D-glucosamine + 2 NAD+ + H2O <=> UDP-N-acetyl-2-amino-2-deoxy-D-glucuronate + 2 NADH + 2 H+ (R00421, EC 1.1.1.136). Catalysed by UDP-N-acetyl-D-glucosamine dehydrogenase: AB8735_10215, AB8735_17150.
* UDP-N-acetyl-2-amino-2-deoxy-D-glucuronate <=> UDP-2-acetamido-2-deoxy-alpha-D-ribo-hex-3-uluronate. UDP-N-acetyl-2-amino-2-deoxy-D-glucuronate + NAD+ <=> UDP-2-acetamido-2-deoxy-alpha-D-ribo-hex-3-uluronate + NADH + H+ (R10140, EC 1.1.1.335). Catalysed by UDP-N-acetyl-2-amino-2-deoxyglucuronate dehydrogenase: AB8735_00070.
* Decaprenol phosphate + UDP-N-acetyl-D-glucosamine <=> GlcNAc-pyrophosphoryldecaprenol. UDP-N-acetyl-D-glucosamine + Decaprenol phosphate <=> UMP + GlcNAc-pyrophosphoryldecaprenol (R12075, EC 2.7.8.35). Catalysed by UDP-GlcNAc:undecaprenyl-phosphate/decaprenyl-phosphate GlcNAc-1-phosphate transferase: AB8735_25565.
* 1D-myo-Inositol 3-phosphate <=> myo-Inositol. 1D-myo-Inositol 3-phosphate + H2O <=> myo-Inositol + Orthophosphate (R01187, EC 3.1.3.25). Catalysed by myo-inositol-1(or 4)-monophosphatase: AB8735_02975, AB8735_27915.
* L-Arginine <=> Guanidinoacetate. L-Arginine + Glycine <=> L-Ornithine + Guanidinoacetate (R00565, EC 2.1.4.1). Catalysed by glycine amidinotransferase: AB8735_05390.
* 2-Oxo-2,3-dihydrofuran-5-acetate <=> 3-Oxoadipate. 2-Oxo-2,3-dihydrofuran-5-acetate + H2O <=> 3-Oxoadipate (R02991, EC 3.1.1.24). Catalysed by 3-oxoadipate enol-lactonase / 4-carboxymuconolactone decarboxylase: pcaD (AB8735_05460).
* 1-Acyl-sn-glycerol 3-phosphate <=> Phosphatidate. Phosphatidate + CoA <=> 1-Acyl-sn-glycerol 3-phosphate + Acyl-CoA (R02241, EC 2.3.1.51). Catalysed by 1-acyl-sn-glycerol-3-phosphate acyltransferase: AB8735_08530, AB8735_09605, AB8735_11185.
* 1,2-Diacyl-sn-glycerol <=> Triacylglycerol. Triacylglycerol + CoA <=> 1,2-Diacyl-sn-glycerol + Acyl-CoA (R02251, EC 2.3.1.20). Catalysed by wax synthase / diacylglycerol O-acyltransferase: AB8735_32760.
* 2-Hydroxy-5-methyl-1-naphthoate <=> 2,7-Dihydroxy-5-methyl-1-naphthoate. 2-Hydroxy-5-methyl-1-naphthoate + 2 Reduced ferredoxin + 2 H+ + Oxygen <=> 2,7-Dihydroxy-5-methyl-1-naphthoate + 2 Oxidized ferredoxin + H2O (R10796, EC 1.14.15.31). Catalysed by 2-hydroxy-5-methyl-1-naphthoate 7-hydroxylase: AB8735_16960, AB8735_28100.
* cis-4-Hydroxy-D-proline <=> 1-Pyrroline-4-hydroxy-2-carboxylate. cis-4-Hydroxy-D-proline + Acceptor <=> 1-Pyrroline-4-hydroxy-2-carboxylate + Reduced acceptor (R11428, EC 1.5.99.-). Catalysed by D-hydroxyproline dehydrogenase subunit beta: AB8735_35080; D-hydroxyproline dehydrogenase subunit alpha: AB8735_35090.
* 1-Pyrroline-4-hydroxy-2-carboxylate <=> 2,5-Dioxopentanoate. 1-Pyrroline-4-hydroxy-2-carboxylate + H2O <=> 2,5-Dioxopentanoate + Ammonia (R02280, EC 3.5.4.22). Catalysed by 1-pyrroline-4-hydroxy-2-carboxylate deaminase: AB8735_35095.
* 2,5-Dioxopentanoate <=> 2-Oxoglutarate. 2,5-Dioxopentanoate + NADP+ + H2O <=> 2-Oxoglutarate + NADPH + H+ (R00264, EC 1.2.1.3). Catalysed by aldehyde dehydrogenase (NAD+): AB8735_20930, AB8735_23180.
* L-Lysine <=> N6-Hydroxy-L-lysine. L-Lysine + Oxygen + NADPH + H+ <=> N6-Hydroxy-L-lysine + NADP+ + H2O (R00448, EC 1.14.13.59). Catalysed by lysine N6-hydroxylase: AB8735_03860.
* Prephenate <=> 3-(4-Hydroxyphenyl)pyruvate. Prephenate + NAD+ <=> 3-(4-Hydroxyphenyl)pyruvate + CO2 + NADH + H+ (R01728, EC 1.3.1.12). Catalysed by prephenate dehydrogenase: AB8735_09615.
* Fe-coproporphyrin III <=> Heme. Fe-coproporphyrin III + 2 S-Adenosyl-L-methionine <=> Heme + 2 CO2 + 2 5'-Deoxyadenosine + 2 L-Methionine (R12002, EC 1.3.98.6). Catalysed by AdoMet-dependent heme synthase: AB8735_01070, AB8735_39255.
* L-Ornithine <=> D-Ornithine (R00672, EC 5.1.1.10). Catalysed by amino-acid racemase: AB8735_16180.
* L-Arogenate <=> L-Phenylalanine. L-Arogenate <=> L-Phenylalanine + H2O + CO2 (R00691, EC 4.2.1.51). Catalysed by prephenate dehydratase: pheA.
* N-Acetyl-D-mannosamine <=> N-Acetylneuraminate. N-Acetylneuraminate + Orthophosphate <=> N-Acetyl-D-mannosamine + Phosphoenolpyruvate + H2O (R01804, EC 2.5.1.56). Catalysed by N-acetylneuraminate synthase: AB8735_23070.
* L-Glutamate 5-semialdehyde <=> L-Glutamate. L-Glutamate 5-semialdehyde + NADP+ + H2O <=> L-Glutamate + NADPH + H+ (R13148, EC 1.2.1.88). Catalysed by 1-pyrroline-5-carboxylate dehydrogenase: pruA (AB8735_26535).
* N-Acetyl-D-glucosamine <=> N-Acetyl-D-glucosamine 6-phosphate. ATP + N-Acetyl-D-glucosamine <=> ADP + N-Acetyl-D-glucosamine 6-phosphate (R01201, EC 2.7.1.59). Catalysed by N-acetylmuramate/N-acetylglucosamine kinase: AB8735_39310.
* Betaine aldehyde <=> Betaine. Betaine aldehyde + NAD+ + H2O <=> Betaine + NADH + 2 H+ (R02565, EC 1.2.1.8). Catalysed by betaine-aldehyde dehydrogenase: AB8735_22720, AB8735_27100.
* Betaine aldehyde <=> Betaine. Betaine aldehyde + NADP+ + H2O <=> Betaine + NADPH + 2 H+ (R02566, EC 1.2.1.8). Catalysed by betaine-aldehyde dehydrogenase: AB8735_22720, AB8735_27100.
* Starch <=> D-Glucose 1-phosphate. Starch + Orthophosphate <=> Amylose + D-Glucose 1-phosphate (R02111, EC 2.4.1.1). Catalysed by glycogen phosphorylase: glgP (AB8735_26070); 4-alpha-glucanotransferase: malQ (AB8735_14495).
* GDP-4-dehydro-6-deoxy-D-mannose <=> GDP-L-fucose. GDP-L-fucose + NADP+ <=> GDP-4-dehydro-6-deoxy-D-mannose + NADPH + H+ (R05692, EC 1.1.1.271). Catalysed by GDP-L-fucose synthase: AB8735_02265.
* UDP-N-acetyl-alpha-D-glucosamine <=> UDP-N-acetyl-D-mannosamine (R00420, EC 5.1.3.14). Catalysed by UDP-N-acetylglucosamine 2-epimerase (non-hydrolysing): wecB (AB8735_10715), wecB (AB8735_14255).
* Hexadecanoic acid <=> Palmitoyl-CoA. ATP + Hexadecanoic acid + CoA <=> AMP + Palmitoyl-CoA + Diphosphate (R01280, EC 6.2.1.3). Catalysed by long-chain-fatty-acid---CoA ligase: AB8735_11230, AB8735_14035, AB8735_16300, AB8735_30105.
* Ubiquinone + NADH + H+ => Ubiquinol + NAD+. Ubiquinone + NADH + H+ + 4 H+ <=> Ubiquinol + NAD+ + 4 H+ (R11945, EC 7.1.1.2). Catalysed by NADH-quinone oxidoreductase subunit A: AB8735_17890, AB8735_18035; NADH-quinone oxidoreductase subunit B: nuoB (AB8735_17885), AB8735_18030; NADH-quinone oxidoreductase subunit C: AB8735_17880, AB8735_18025; NADH-quinone oxidoreductase subunit D: AB8735_18020, AB8735_21060; NADH-quinone oxidoreductase subunit E: nuoE (AB8735_18015); NADH-quinone oxidoreductase subunit F: nuoF (AB8735_18010); NADH-quinone oxidoreductase subunit G: AB8735_18005; NADH-quinone oxidoreductase subunit H: AB8735_17875, nuoH (AB8735_18000); NADH-quinone oxidoreductase subunit I: AB8735_17870, nuoI (AB8735_17995); NADH-quinone oxidoreductase subunit J: AB8735_17865, AB8735_17990; NADH-quinone oxidoreductase subunit K: nuoK (AB8735_17860), nuoK (AB8735_17985); NADH-quinone oxidoreductase subunit L: AB8735_17855, nuoL (AB8735_17980); NADH-quinone oxidoreductase subunit M: AB8735_17850, AB8735_17975; NADH-quinone oxidoreductase subunit N: AB8735_17845, nuoN (AB8735_17970).
* D-Ribose 5-phosphate <=> 5-Phospho-alpha-D-ribose 1-diphosphate. ATP + D-Ribose 5-phosphate <=> AMP + 5-Phospho-alpha-D-ribose 1-diphosphate (R01049, EC 2.7.6.1). Catalysed by ribose-phosphate pyrophosphokinase: AB8735_16480.
* D-Ribose 5-phosphate + D-Glyceraldehyde 3-phosphate + L-Glutamine <=> Pyridoxal phosphate. D-Ribose 5-phosphate + D-Glyceraldehyde 3-phosphate + L-Glutamine <=> Pyridoxal phosphate + L-Glutamate + 3 H2O + Orthophosphate (R10089, EC 4.3.3.6). Catalysed by pyridoxal 5'-phosphate synthase pdxS subunit: pdxS (AB8735_08295); pyridoxal 5'-phosphate synthase pdxT subunit: pdxT (AB8735_08290).
* 2-Oxoadipate <=> Glutaryl-CoA. 2-Oxoadipate + CoA + NAD+ <=> Glutaryl-CoA + CO2 + NADH + H+ (R01933, EC 1.2.1.-). Catalysed by dihydrolipoyl dehydrogenase: lpdA.
* Cadaverine <=> N-Hydroxycadaverine. Cadaverine + FADH2 + Oxygen <=> N-Hydroxycadaverine + FAD + H2O (R13598, EC 1.14.13.-). Catalysed by putrescine/cadaverine/1,3-diaminopropane N-hydroxylase: AB8735_10640.
* Malonyl-[acyl-carrier protein] + Hexadecanoyl-[acp] <=> 3-Oxostearoyl-[acp]. Hexadecanoyl-[acp] + Malonyl-[acyl-carrier protein] <=> 3-Oxostearoyl-[acp] + Acyl-carrier protein + CO2 (R07762, EC 2.3.1.179). Catalysed by 3-oxoacyl-[acyl-carrier-protein] synthase II: AB8735_04565, AB8735_05320, AB8735_06250, AB8735_08685, fabF, AB8735_30795.
* 3-Oxostearoyl-[acp] <=> (3R)-3-Hydroxyoctadecanoyl-[acyl-carrier protein]. 3-Oxostearoyl-[acp] + NADPH + H+ <=> (3R)-3-Hydroxyoctadecanoyl-[acyl-carrier protein] + NADP+ (R07763, EC 1.1.1.100). Catalysed by 3-oxoacyl-[acyl-carrier protein] reductase: AB8735_04030, AB8735_04490, fabG, AB8735_29315.
* (3R)-3-Hydroxyoctadecanoyl-[acyl-carrier protein] <=> (2E)-Octadecenoyl-[acp]. (3R)-3-Hydroxyoctadecanoyl-[acyl-carrier protein] <=> (2E)-Octadecenoyl-[acp] + H2O (R07764, EC 2.3.1.-, 4.2.1.-). Catalysed by 3-hydroxyacyl-[acyl-carrier-protein] dehydratase: fabZ.
* Octanoic acid <=> [Lipoyl-carrier protein E2]-N6-octanoyl-L-lysine. ATP + Octanoic acid + Lipoyl-carrier protein E2 <=> [Lipoyl-carrier protein E2]-N6-octanoyl-L-lysine + AMP + Diphosphate (R12429, EC 6.3.1.20). Catalysed by lipoate---protein ligase: AB8735_29635.
* Retinol <=> Retinal. Retinol + NAD+ <=> Retinal + NADH + H+ (R02124, EC 1.1.1.1). Catalysed by alcohol dehydrogenase, propanol-preferring: AB8735_02685.
* CoA <=> Acyl-carrier protein. CoA + Apo-[acyl-carrier protein] <=> Adenosine 3',5'-bisphosphate + Acyl-carrier protein (R01625, EC 2.7.8.7, 2.7.8.-). Catalysed by holo-[acyl-carrier protein] synthase: AB8735_17300; enterobactin synthetase component D / holo-[acyl-carrier protein] synthase: AB8735_14775; 4'-phosphopantetheinyl transferase: AB8735_29970.
* Acyl-carrier protein <=> Pantetheine 4'-phosphate. Acyl-carrier protein + H2O <=> Pantetheine 4'-phosphate + Apo-[acyl-carrier protein] (R01623, EC 3.1.4.14). Catalysed by [acyl-carrier-protein] phosphodiesterase: AB8735_14770.
* Acetoacetyl-CoA <=> Acetoacetate. Succinyl-CoA + Acetoacetate <=> Succinate + Acetoacetyl-CoA (R00410, EC 2.8.3.5). Catalysed by 3-oxoacid CoA-transferase subunit A: AB8735_05440; 3-oxoacid CoA-transferase subunit B: AB8735_05445.
* Acetoacetyl-CoA <=> Acetoacetate. ATP + Acetoacetate + CoA <=> AMP + Diphosphate + Acetoacetyl-CoA (R01357, EC 6.2.1.16). Catalysed by acetoacetyl-CoA synthetase: AB8735_07495.
* Acetoacetyl-CoA <=> (S)-3-Hydroxybutanoyl-CoA. (S)-3-Hydroxybutanoyl-CoA + NADP+ <=> Acetoacetyl-CoA + NADPH + H+ (R01976, EC 1.1.1.157). Catalysed by 3-hydroxybutyryl-CoA dehydrogenase: AB8735_08760, AB8735_19250, AB8735_25645, AB8735_29795.
* (S)-3-Hydroxybutanoyl-CoA <=> (R)-3-Hydroxybutanoyl-CoA (R03276, EC 5.1.2.3). Catalysed by 3-hydroxyacyl-CoA dehydrogenase / enoyl-CoA hydratase / 3-hydroxybutyryl-CoA epimerase: AB8735_30250.
* Butanoyl-CoA <=> Crotonoyl-CoA. Butanoyl-CoA + NADP+ <=> Crotonoyl-CoA + NADPH + H+ (R09738, EC 1.3.1.86). Catalysed by crotonyl-CoA reductase: ccrA (AB8735_29750).
* 3-Oxopropanoate <=> beta-Alanine. beta-Alanine + 2-Oxoglutarate <=> 3-Oxopropanoate + L-Glutamate (R00908, EC 2.6.1.19, 2.6.1.55). Catalysed by 4-aminobutyrate aminotransferase: AB8735_29615; 4-aminobutyrate aminotransferase / (S)-3-amino-2-methylpropionate transaminase / 5-aminovalerate transaminase: gabT; taurine---2-oxoglutarate transaminase: AB8735_18745.
* Propanoyl-CoA <=> Propanoyl phosphate. Propanoyl-CoA + Orthophosphate <=> Propanoyl phosphate + CoA (R00921, EC 2.3.1.8). Catalysed by phosphate acetyltransferase: pta.
* Propanoyl-CoA <=> 2-Methylacetoacetyl-CoA. Propanoyl-CoA + Acetyl-CoA <=> CoA + 2-Methylacetoacetyl-CoA (R00927, EC 2.3.1.16). Catalysed by acetyl-CoA acyltransferase: AB8735_28550.
* Propanoyl-CoA <=> Enzyme N6-(S-propyldihydrolipoyl)lysine. Propanoyl-CoA + Enzyme N6-(dihydrolipoyl)lysine <=> CoA + Enzyme N6-(S-propyldihydrolipoyl)lysine (R10998, EC 2.3.1.168). Catalysed by 2-oxoisovalerate dehydrogenase E2 component (dihydrolipoyl transacylase): AB8735_19130, AB8735_19225.
* 2,5-Dichloro-4-oxohex-2-enedioate <=> 2,5-Dichloro-carboxymethylenebut-2-en-4-olide. 2,5-Dichloro-carboxymethylenebut-2-en-4-olide + H2O <=> 2,5-Dichloro-4-oxohex-2-enedioate (R06835, EC 3.1.1.45). Catalysed by carboxymethylenebutenolidase: AB8735_07160.
* Fumarate <=> L-Aspartate. L-Aspartate <=> Fumarate + Ammonia (R00490, EC 4.3.1.1). Catalysed by aspartate ammonia-lyase: aspA (AB8735_33355).
* L-Glutamate <=> L-Glutamine. L-Glutamine + H2O <=> L-Glutamate + Ammonia (R00256, EC 3.5.1.2, 6.3.5.5). Catalysed by glutaminase: glsA (AB8735_03775), AB8735_24920; carbamoyl-phosphate synthase large subunit: carB; carbamoyl-phosphate synthase small subunit: carA; phosphoribosylformylglycinamidine synthase subunit PurQ / glutaminase: purQ.
* L-Glutamate <=> D-Glutamate (R00260, EC 5.1.1.3). Catalysed by glutamate racemase: AB8735_06810.
* 2-Oxoglutarate <=> L-Glutamate. 2 L-Glutamate + NADP+ <=> L-Glutamine + 2-Oxoglutarate + NADPH + H+ (R00114, EC 1.4.1.13). Catalysed by glutamate synthase (NADPH) large chain: gltB; glutamate synthase (NADPH) small chain: AB8735_10740.
* L-Glutamate <=> (S)-1-Pyrroline-5-carboxylate. (S)-1-Pyrroline-5-carboxylate + NAD+ + 2 H2O <=> L-Glutamate + NADH + H+ (R00707, EC 1.2.1.88). Catalysed by 1-pyrroline-5-carboxylate dehydrogenase: pruA.
* 2-Oxoglutarate <=> L-Glutamate. L-Glutamate + NAD+ + H2O <=> 2-Oxoglutarate + Ammonia + NADH + H+ (R00243, EC 1.4.1.2). Catalysed by glutamate dehydrogenase: AB8735_15840.
* Glycine + 2-Oxoglutarate <=> Glyoxylate + L-Glutamate. Glycine + H2O + Oxygen <=> Glyoxylate + Ammonia + Hydrogen peroxide (R00366, EC 1.4.3.3). Catalysed by D-amino-acid oxidase: AB8735_30315.
* Glyoxylate <=> 2-Hydroxy-3-oxopropanoate. 2 Glyoxylate <=> 2-Hydroxy-3-oxopropanoate + CO2 (R00013, EC 4.1.1.47). Catalysed by tartronate-semialdehyde synthase: AB8735_29365.
* (4R)-4-Hydroxy-2-oxoglutarate <=> L-erythro-4-Hydroxyglutamate. L-erythro-4-Hydroxyglutamate + 2-Oxoglutarate <=> (4R)-4-Hydroxy-2-oxoglutarate + L-Glutamate (R05052, EC 2.6.1.1). Catalysed by aspartate aminotransferase: AB8735_17735, AB8735_33160.
* L-erythro-4-Hydroxyglutamate <=> L-1-Pyrroline-3-hydroxy-5-carboxylate. L-1-Pyrroline-3-hydroxy-5-carboxylate + NAD+ + 2 H2O <=> L-erythro-4-Hydroxyglutamate + NADH + H+ (R04444, EC 1.2.1.88). Catalysed by 1-pyrroline-5-carboxylate dehydrogenase: pruA.
* L-erythro-4-Hydroxyglutamate <=> L-1-Pyrroline-3-hydroxy-5-carboxylate. L-1-Pyrroline-3-hydroxy-5-carboxylate + NADP+ + 2 H2O <=> L-erythro-4-Hydroxyglutamate + NADPH + H+ (R04445, EC 1.2.1.88). Catalysed by 1-pyrroline-5-carboxylate dehydrogenase: pruA.
* L-erythro-4-Hydroxyglutamate <=> L-4-Hydroxyglutamate semialdehyde. L-erythro-4-Hydroxyglutamate + NADH + H+ <=> L-4-Hydroxyglutamate semialdehyde + NAD+ + H2O (R05051, EC 1.2.1.88). Catalysed by 1-pyrroline-5-carboxylate dehydrogenase: pruA.
* Glyoxylate <=> Glycolate. Glycolate + Acceptor <=> Glyoxylate + Reduced acceptor (R00476, EC 1.1.99.14). Catalysed by glycolate dehydrogenase FAD-linked subunit: AB8735_15510.
* L-Serine + Glyoxylate <=> Glycine + Hydroxypyruvate. L-Serine + Pyruvate <=> Hydroxypyruvate + L-Alanine (R00585, EC 2.6.1.51). Catalysed by alanine-glyoxylate transaminase / serine-glyoxylate transaminase / serine-pyruvate transaminase: AB8735_05080.
* Hydroxypyruvate <=> 2-Hydroxy-3-oxopropanoate (R01394, EC 5.3.1.22). Catalysed by hydroxypyruvate isomerase: AB8735_29375.
* Glycine <=> L-Threonine. L-Threonine <=> Glycine + Acetaldehyde (R00751, EC 4.1.2.48). Catalysed by threonine aldolase: AB8735_07030.
* Ammonia <=> Carbamoyl phosphate. ATP + Ammonia + HCO3- <=> ADP + Carbamoyl phosphate + H2O (R00150, EC 2.7.2.2). Catalysed by carbamate kinase: AB8735_01100.
* (S)-Lactate <=> Acetate. (S)-Lactate + Oxygen <=> Acetate + CO2 + H2O (R00319, EC 1.13.12.4). Catalysed by lactate 2-monooxygenase: AB8735_00440.
* Acetate <=> Acetyl adenylate. ATP + Acetate <=> Diphosphate + Acetyl adenylate (R00316, EC 6.2.1.1). Catalysed by acetyl-CoA synthetase: acs, AB8735_29285.
* Acetyl adenylate <=> Acetyl-CoA. Acetyl adenylate + CoA <=> AMP + Acetyl-CoA (R00236, EC 6.2.1.1). Catalysed by acetyl-CoA synthetase: acs, AB8735_29285.
* Acetaldehyde <=> Acetate. Acetaldehyde + NAD+ + H2O <=> Acetate + NADH + H+ (R00710, EC 1.2.1.3). Catalysed by aldehyde dehydrogenase (NAD+): AB8735_20930, AB8735_23180.
